Fatty Acid Degradation in Staphylococcus haemolyticus JCSC1435
Subsystem of EMBL GEMs Staphylococcus haemolyticus JCSC1435, a genome-scale metabolic model of Staphylococcus haemolyticus JCSC1435. It holds 3 reactions and 2 genes.
The model file names no subsystems; reactions are grouped by the subsystem or pathway that their identifiers have in BiGG, VMH, KEGG or MetaCyc, so a group may be only a fragment of its pathway.

- Crotonoyl-CoA + H+ + NADH -> Butanoyl-CoA + NAD+ in the cytosol. Acyl-CoA dehydrogenase (butanoyl-CoA) (EC 1.3.99.2), encoded by WP_016931153.1.
- H+ + Trans-Hex-2-enoyl-CoA + NADH -> Hexanoyl-CoA (n-C6:0CoA) + NAD+ in the cytosol. Acyl-CoA dehydrogenase (hexanoyl-CoA) (EC 1.3.1.44), encoded by WP_016931153.1.
- ATP + CoA + Tetradecanoate (n-C14:0) -> AMP + Diphosphate + Tetradecanoyl-CoA (n-C14:0CoA) in the cytosol. Fatty acid  CoA ligase  tetradecanoate, encoded by WP_011276673.1.